long-chain fatty acid activation in an organism or community that the file does not name
Subsystem of GCM_P1_P5 (itsamit/GCM), a genome-scale metabolic model of an organism or community that the file does not name. It holds 4 reactions and 12 genes.
The model file names no subsystems; reactions are grouped by the subsystem or pathway that their identifiers have in BiGG, VMH, KEGG or MetaCyc, so a group may be only a fragment of its pathway.

1. acyl coenzyme A ligase (rxn09449_c0bsp), EC 6.2.1.3
   ATP + CoA + ocdca -> PPi + AMP + H+ + strcoa  (c0bsp)
   Genes: fig|6666666.1000596.peg.1346 or fig|6666666.1000596.peg.1595 or fig|6666666.1000596.peg.4671 or fig|6666666.1000596.peg.1542 or fig|6666666.1000596.peg.1204 or fig|6666666.1000596.peg.2451

2. acyl coenzyme A ligase (rxn05736_c0bsp), EC 6.2.1.3
   ATP + CoA + Myristic -> PPi + AMP + H+ + Myristoyl-CoA  (c0bsp)
   Genes: fig|6666666.1000596.peg.1346 or fig|6666666.1000596.peg.1595 or fig|6666666.1000596.peg.4671 or fig|6666666.1000596.peg.2451 or fig|6666666.1000596.peg.1542 or fig|6666666.1000596.peg.1204

3. acyl coenzyme A ligase (rxn09449_c0ml), EC 6.2.1.3
   ocdca + ATP + CoA -> PPi + AMP + H+ + strcoa  (c0ml)
   Genes: fig|6666666.1000594.peg.1320 or fig|6666666.1000594.peg.2392 or fig|6666666.1000594.peg.342 or fig|6666666.1000594.peg.1510 or fig|6666666.1000594.peg.901 or fig|6666666.1000594.peg.1900

4. acyl coenzyme A ligase (rxn05736_c0ml), EC 6.2.1.3
   Myristic + ATP + CoA -> PPi + AMP + H+ + Myristoyl-CoA  (c0ml)
   Genes: fig|6666666.1000594.peg.1320 or fig|6666666.1000594.peg.2392 or fig|6666666.1000594.peg.342 or fig|6666666.1000594.peg.1510 or fig|6666666.1000594.peg.1900 or fig|6666666.1000594.peg.901